KBase model GCF_000347635.1: Streptomycin biosynthesis
Organism: Paraglaciecola psychrophila 170
6 reactions and 7 genes.
The model file names no subsystems; reactions are grouped by the subsystem or pathway that their identifiers have in BiGG, VMH, KEGG or MetaCyc, so a group may be only a fragment of its pathway.

1. dTTP:alpha-D-glucose-1-phosphate thymidylyltransferase (rxn01675_c0), EC 2.7.7.24
   Glucose-1-phosphate + TTP ⇌ PPi + dTDPglucose  (cytosol)
   Genes: C427_RS06675

2. dTDPglucose 4,6-hydro-lyase (rxn01997_c0), EC 4.2.1.46
   dTDPglucose → H2O + dTDP-4-oxo-6-deoxy-D-glucose  (cytosol)
   Genes: C427_RS06690 and C427_RS17610

3. dTDP-4-dehydro-6-deoxy-D-glucose 3,5-epimerase (rxn02000_c0), EC 5.1.3.13
   dTDP-4-oxo-6-deoxy-D-glucose ⇌ dTDP-4-oxo-L-rhamnose  (cytosol)
   Genes: C427_RS06680

4. dTDP-6-deoxy-L-mannose:NADP+ 4-oxidoreductase (rxn02003_c0), EC 1.1.1.133
   NADP + dTDP-rhamnose ⇌ NADPH + H+ + dTDP-4-oxo-L-rhamnose  (cytosol)
   Genes: C427_RS06685

5. 1D-myo-Inositol 3-phosphate phosphohydrolase (rxn00883_c0), EC 3.1.3.25
   H2O + Inositol 3-phosphate → Phosphate + L-Inositol  (cytosol)
   Genes: C427_RS17415

6. ATP:D-glucose 6-phosphotransferase (rxn00216_c0), EC 2.7.1.1, 2.7.1.2
   ATP + D-Glucose ⇌ ADP + H+ + D-glucose-6-phosphate  (cytosol)
   Genes: C427_RS19230

Genes: C427_RS06680, C427_RS06690, C427_RS17610, C427_RS06675, C427_RS17415, C427_RS19230, C427_RS06685